A KEGG organism pathway
Organism: Escherichia coli O145:H28 RM13516 (EHEC) (Prokaryotes > Bacteria > Enterobacteria > Escherichia)
The steps and any description are KEGG's general ones. This genome's genes are matched to them by orthology.

Reaction sequence 1
Step 1: Nitrate => Nitrite. Nitrite + Acceptor + H2O <=> Nitrate + Reduced acceptor (R00798, EC 1.7.99.-). Catalysed by nitrate reductase / nitrite oxidoreductase, alpha subunit: narG (ECRM13516_1553), narZ (ECRM13516_1824); nitrate reductase / nitrite oxidoreductase, beta subunit: narH (ECRM13516_1554), narY (ECRM13516_1823); nitrate reductase gamma subunit: narI (ECRM13516_1556), narV (ECRM13516_1821); nitrate reductase (cytochrome): napA (ECRM13516_2910); nitrate reductase (cytochrome), electron transfer subunit: napB (ECRM13516_2907). Alternatively: Nitrate + Hydroquinone <=> Nitrite + Quinone + H2O (R09497, EC 1.7.5.1). Catalysed by nitrate reductase / nitrite oxidoreductase, alpha subunit: narG, narZ; nitrate reductase / nitrite oxidoreductase, beta subunit: narH, narY; nitrate reductase gamma subunit: narI, narV. Alternatively: 2 Ferrocytochrome + Nitrate <=> 2 Ferricytochrome + Nitrite + H2O (R03071, EC 1.9.6.1). Catalysed by nitrate reductase (cytochrome): napA.
Step 2: Nitrite => Ammonia. Ammonia + 3 NAD+ + 2 H2O <=> Nitrite + 3 NADH + 3 H+ (R00787, EC 1.7.1.15). Catalysed by nitrite reductase (NADH) large subunit: nirB (ECRM13516_4111); nitrite reductase (NADH) small subunit: nirD (ECRM13516_4112). Alternatively: Ammonia + 2 H2O + 6 Ferricytochrome c <=> Nitrite + 6 Ferrocytochrome c + 6 H+ (R05712, EC 1.7.2.2). Catalysed by nitrite reductase (cytochrome c-552): nrfA (ECRM13516_4947).

Name of this pathway: Nitrogen cycle - Escherichia coli O145:H28 RM13516 (EHEC)
KEGG pathway ecoh01310
Class: Pathway map

Modules complete in this genome
- Dissimilatory nitrate reduction, nitrate => ammonia (M00530)
